One subsystem of KBase model GCF_000332115.1, a genome-scale metabolic model of Nonlabens dokdonensis DSW-6: 4 reactions and 5 genes.
The model file names no subsystems; reactions are grouped by the subsystem or pathway that their identifiers have in BiGG, VMH, KEGG or MetaCyc, so a group may be only a fragment of its pathway.

- FADH2 + Ubiquinone-8 => FAD + H+ + Ubiquinol-8 in the cytosol. succinate dehyrdogenase, encoded by DDD_RS07285 and DDD_RS07280.
- NADH + H+ + 2-Demethylmenaquinone 8 => NAD + 2-Demethylmenaquinol 8 in the cytosol. quinone reductase (EC 1.6.5.2, 1.6.5.3), encoded by DDD_RS16915 or DDD_RS14815.
- NADH + H+ + Menaquinone 8 => NAD + Menaquinol 8 in the cytosol. NADH dehydrogenase (menaquinone-8 & 0 protons) (EC 1.6.5.3), encoded by DDD_RS16915 or DDD_RS14815.
- 0.5 O2 [cytosol] + 2 H+ [cytosol] + Menaquinol 8 [cytosol] => H2O [cytosol] + 2 H+ [extracellular space] + Menaquinone 8 [cytosol]. cytochrome oxidase bd (menaquinol-8: 2 protons), encoded by DDD_RS07275.

Subsystem: Oxidative Phosphorylation